Cardiolipin Biosynthesis CL(18:2(9Z,12Z)/18:4(6Z,9Z,12Z,15Z)/20:5(5Z,8Z,11Z,14Z,17Z)/18:1(9Z)) (PW331635)

Organism: Mus musculus
Category: Metabolic
Propagated by homology from PW245630

Summary:
Cardiolipin (CL) is an important component of the inner mitochondrial membrane where it constitutes about 20% of the total lipid composition. It is essential for the optimal function of numerous enzymes that are involved in mitochondrial energy metabolism (Wikipedia). Cardiolipin biosynthesis occurs mainly in the mitochondria, but there also exists an alternative synthesis route for CDP-diacylglycerol that takes place in the endoplasmic reticulum. This second route may supplement this pathway. All membrane-localized enzymes are coloured dark green in the image. First, dihydroxyacetone phosphate (or glycerone phosphate) from glycolysis is used by the cytosolic enzyme glycerol-3-phosphate dehydrogenase [NAD(+)] to synthesize sn-glycerol 3-phosphate. Second, the mitochondrial outer membrane enzyme glycerol-3-phosphate acyltransferase esterifies an acyl-group to the sn-1 position of sn-glycerol 3-phosphate to form 1-acyl-sn-glycerol 3-phosphate (lysophosphatidic acid or LPA). Third, the enzyme 1-acyl-sn-glycerol-3-phosphate acyltransferase converts LPA into phosphatidic acid (PA or 1,2-diacyl-sn-glycerol 3-phosphate) by esterifying an acyl-group to the sn-2 position of the glycerol backbone. PA is then transferred to the inner mitochondrial membrane to continue cardiolipin synthesis. Fourth, magnesium-dependent phosphatidate cytidylyltransferase catalyzes the conversion of PA into CDP-diacylglycerol. Fifth, CDP-diacylglycerol--glycerol-3-phosphate 3-phosphatidyltransferase synthesizes phosphatidylglycerophosphate (PGP). Sixth, phosphatidylglycerophosphatase and protein-tyrosine phosphatase dephosphorylates PGP to form phosphatidylglycerol (PG). Last, cardiolipin synthase catalyzes the synthesis of cardiolipin by transferring a phosphatidyl group from a second CDP-diacylglycerol to PG. It requires a divalent metal cation cofactor.

Reactions among these elements:
1. Dihydroxyacetone phosphate + NADH => Glycerol 3-phosphate + NAD; catalysed by Glycerol-3-phosphate dehydrogenase [NAD(+)], cytoplasmic (Gpd1)
2. Linoleoyl-CoA + Glycerol 3-phosphate => Coenzyme A + LysoPA(18:2(9Z,12Z)/0:0); catalysed by Glycerol-3-phosphate acyltransferase (Gpam), glycerol-3-phosphate acyltransferase
3. LysoPA(18:2(9Z,12Z)/0:0) + Stearidonoyl-CoA => Coenzyme A + PA(18:2(9Z,12Z)/18:4(6Z,9Z,12Z,15Z)); catalysed by 1-Acyl-sn-glycerol-3-phosphate acyltransferase epsilon

Proteins:
Glycerol-3-phosphate dehydrogenase [NAD(+)], cytoplasmic (Gpd1, P13707); Glycerol-3-phosphate dehydrogenase [NAD(+)], cytoplasmic (Gpd1, Q5DTS5); 1-Acyl-sn-glycerol-3-phosphate acyltransferase epsilon (Agpat5, Q9D1E8); 1-acyl-sn-glycerol-3-phosphate acyltransferase epsilon (Agpat5, Q8CGN6); Phosphatidate cytidylyltransferase 2 (Cds2, Q99L43); Phosphatidate cytidylyltransferase 2 (Cds2, Q6NSU1); CDP-diacylglycerol--glycerol-3-phosphate 3-phosphatidyltransferase, mitochondrial (Pgs1, Q8BHF7); CDP-diacylglycerol--glycerol-3-phosphate 3-phosphatidyltransferase, mitochondrial (Pgs1, Q8R4R7); Phosphatidylglycerophosphatase and protein-tyrosine phosphatase 1 (Ptpmt1, Q66GT5); Phosphatidylglycerophosphatase and protein-tyrosine phosphatase 1 (Ptpmt1, Q9D622); Glycerol-3-phosphate acyltransferase; Cardiolipin synthase

Genes in the diagram:
Gpam, Crls1

Metabolites:
Coenzyme A; Cytidine monophosphate; Cytidine triphosphate; Dihydroxyacetone phosphate; Glycerol 3-phosphate; Hydrogen Ion; Linoleoyl-CoA; LysoPA(18:2(9Z,12Z)/0:0); NAD; NADH; PA(18:2(9Z,12Z)/18:4(6Z,9Z,12Z,15Z)); PG(16:0/16:0); Phosphate; Pyrophosphate; Stearidonoyl-CoA; Water